NAD phosphorylation and dephosphorylation in an organism that the file does not name
Subsystem of halo_metacycmodel_80 (Halo-GEM), a genome-scale metabolic model of an organism that the file does not name. It holds 3 reactions and 4 genes.

reaction | equation | compartment | EC | gene rule | PMID
NADP phosphatase;NADP+ phosphatase | NADP+ + H2O => NAD+ + phosphate | system | 3.1.3.2, 3.1.3.1 | g2725 | 11395461, 10760156
NAD(P) transhydrogenase;pyridine nucleotide transhydrogenase | NADH + NADP+ => NAD+ + NADPH | system | 7.1.1.1 | g1542 or g1543 | -
NAD kinase;NAD(+) kinase | ATP + NAD+ => ADP + NADP+ + H+ | system | 2.7.1.23 | g3337 | -

Genes: g2725, g1542, g1543, g3337